L-homocysteine biosynthesis in an organism or community that the file does not name
Subsystem of output (mishakula-group/BioEMMA_article), a genome-scale metabolic model of an organism or community that the file does not name. It holds 3 reactions and 3 genes.

- MTTL + O-Acetyl-L-homoserine => H+ + L-Methionine + Acetate in the cytosol. O-acetyl-L-homoserine:methanethiol 3-amino-3-carboxypropyltransferase (EC 2.5.1.49), encoded by BJKHBEAE_03235.
- O-Acetyl-L-homoserine + H2S => Acetate + Homocysteine in the cytosol. O-acetyl-L-homoserine:hydrogen sulfide S-(3-amino-3-carboxypropyl)transferase (EC 2.5.1.49), encoded by BJKHBEAE_03235.
- O-Acetyl-L-serine + H2S2O3 + trdrd => H+ + Acetate + L-Cysteine + Sulfite + trdox in the cytosol. O3-acetyl-L-serine:thiosulfate 2-amino-2-carboxyethyltransferase (reducing, L-cysteine-forming) (EC 2.5.1.47), encoded by BJKHBEAE_01286 or BJKHBEAE_01293 or BJKHBEAE_03235.

Genes: BJKHBEAE_03235, BJKHBEAE_01286, BJKHBEAE_01293